Biosynthesis of siderophore group nonribosomal peptides in Escherichia coli O104:H4 (strain 2009EL-2071)
Subsystem of Path2Models BMID000000142597, a genome-scale metabolic model of Escherichia coli O104:H4 (strain 2009EL-2071). It holds 4 reactions and 5 genes.
The model assigns no subsystems; reactions are grouped by the KEGG pathway of their KEGG reaction, so a group may be only a fragment of its pathway. Arrows are two-way because the pipeline did not curate directions.

1. chorismate hydroxymutase (MNXR3070_i), EC 5.4.4.2, 5.4.99.6
   chorismate(2-) ⇌ isochorismate(2-)  (intracellular)
   Genes: O3O_06670 or O3O_17475 or O3O_15895

2. isochorismate pyruvate-lyase (salicylate-forming) (MNXR9228_i), EC 4.2.99.21
   pyruvate + salicylate ⇌ isochorismate(2-)  (intracellular)
   Genes: O3O_15895

3. Isochorismate pyruvate-hydrolase (MNXR3071_i), EC 3.3.2.1
   H2O + isochorismate(2-) ⇌ 2,3-dihydroxy-2,3-dihydrobenzoate + pyruvate  (intracellular)
   Genes: O3O_06680

4. 2,3-dihydro-2,3-dihydroxybenzoate:NAD+ oxidoreductase (MNXR1542_i), EC 1.3.1.28
   H(+) + NADH(2-) + 2,3-dihydroxybenzoate ⇌ 2,3-dihydroxy-2,3-dihydrobenzoate + NAD(+)  (intracellular)
   Genes: O3O_06685

Genes: O3O_06670, O3O_17475, O3O_15895, O3O_06685, O3O_06680